One subsystem of Tepidimicrobiaceae_MAG_12_testmultiplegenomes (TheMEMOLab/SalmonMicrobialGenomeAtlas_SMGA), a genome-scale metabolic model of an organism or community that the file does not name: 7 reactions and 10 genes.

reaction | equation | compartment | EC | gene rule | PMID
Acetyl-CoA:carbon-dioxide ligase (ADP-forming) | Acetyl-CoA + Carboxybiotin-carboxyl-carrier protein -> Holocarboxylase (biotin covalent bound to Lys residue of apoC) + Malonyl-CoA | cytosol | - | Tepidimicrobiaceae_MAG_12__testmultiplegenomes.RAST.CDS.1317 and Tepidimicrobiaceae_MAG_12__testmultiplegenomes.RAST.CDS.1317 | -
acetate kinase | Acetate + ATP <-> Acetyl phosphate + ADP | cytosol | 2.7.2.1, 2.7.2.15 | Tepidimicrobiaceae_MAG_12__testmultiplegenomes.RAST.CDS.1647 | -
alcohol dehydrogenase (butanol) | butanol + NAD+ <-> Butanal + H+ + NADH | cytosol | 1.1.1, 1.1.1.- | Tepidimicrobiaceae_MAG_12__testmultiplegenomes.RAST.CDS.43 | -
Dihydroxyacetone phosphotransferase | glycerone + Phosphoenolpyruvate -> Dihydroxyacetone phosphate + Pyruvate | cytosol | 2.7.1.121 | Tepidimicrobiaceae_MAG_12__testmultiplegenomes.RAST.CDS.262 or Tepidimicrobiaceae_MAG_12__testmultiplegenomes.RAST.CDS.1 or Tepidimicrobiaceae_MAG_12__testmultiplegenomes.RAST.CDS.1 | -
Pyruvate-flavodoxin oxidoreductase (EC 1.2.7.-) | Acetyl-CoA + CO2 + Reduced ferredoxin <-> CoA + Oxidized ferredoxin + H+ + Pyruvate | cytosol | - | Tepidimicrobiaceae_MAG_12__testmultiplegenomes.RAST.CDS.722 or Tepidimicrobiaceae_MAG_12__testmultiplegenomes.RAST.CDS.1553 or Tepidimicrobiaceae_MAG_12__testmultiplegenomes.RAST.CDS.1530 or Tepidimicrobiaceae_MAG_12__testmultiplegenomes.RAST.CDS.1211 | -
L-Lactate dehydrogenase (ubiquinone) | L-lactate + Ubiquinone-8 -> Pyruvate + Ubiquinol-8 | cytosol | 1.1.2.3 | Tepidimicrobiaceae_MAG_12__testmultiplegenomes.RAST.CDS.1529 | -
L-Lactate dehydrogenase (menaquinone) | L-lactate + Menaquinone 8 -> Menaquinol 8 + Pyruvate | cytosol | 1.1.2.3 | Tepidimicrobiaceae_MAG_12__testmultiplegenomes.RAST.CDS.1529 | -

Subsystem: Pyruvate metabolism